Methionine Metabolism in an organism or community that the file does not name
Subsystem of iEKO11_1354 (pascalaldo/bigg_models_data), a genome-scale metabolic model of an organism or community that the file does not name. It holds 14 reactions and 13 genes.
The model file names no subsystems; reactions are grouped by the subsystem or pathway that their identifiers have in BiGG, VMH, KEGG or MetaCyc, so a group may be only a fragment of its pathway.

reaction | equation | compartment | EC | gene rule | PMID
S-adenosylhomocysteine nucleosidase | S-Adenosyl-L-homocysteine + H2O -> Adenine + S-Ribosyl-L-homocysteine | cytosol | 3.2.2.9 | EKO11_3757 | -
S-ribosylhomocysteine cleavage enzyme | S-Ribosyl-L-homocysteine -> 4,5-dihydroxy-2,3-pentanedione + L-Homocysteine | cytosol | 4.4.1.21 | EKO11_1083 | -
4,5-dihydroxy-2,3-pentanedione cyclization (spontaneous) | 4,5-dihydroxy-2,3-pentanedione -> (2R,4S)-2-methyl-2,4-dihydroxydihydrofuran-3-one | cytosol | - | none (spontaneous) | -
(2R,4S)-2-methyl-2,3,3,4-tetrahydroxytetrahydrofuran synthesis (spontaneous) | H2O + (2R,4S)-2-methyl-2,4-dihydroxydihydrofuran-3-one -> (2R,4S)-2-methyl-2,3,3,4-tetrahydroxytetrahydrofuran | cytosol | - | none (spontaneous) | -
4 5 dihydroxy 2 3 pentanedione cyclization spontaneous | 4,5-dihydroxy-2,3-pentanedione -> H2O + 4-hydroxy-5-methyl-3-2H-furanone | cytosol | - | none (spontaneous) | -
methionine synthase | 5-Methyltetrahydrofolate + L-Homocysteine -> H+ + L-Methionine + 5,6,7,8-Tetrahydrofolate | cytosol | 2.1.1.13 | EKO11_4306 or EKO11_4528 | -
methionine adenosyltransferase | ATP + H2O + L-Methionine -> S-Adenosyl-L-methionine + Phosphate + Diphosphate | cytosol | 2.5.1.6 | EKO11_0786 | -
methionine oxidation (spontaneous) | Hydrogen peroxide + L-Methionine -> H2O + L-Methionine Sulfoxide | cytosol | - | none (spontaneous) | -
L-methionine-S-oxide reductase | L-Methionine Sulfoxide + Reduced thioredoxin -> H2O + L-Methionine + Oxidized thioredoxin | cytosol | 1.8.4.13, 1.8.4.14 | (EKO11_4090 and EKO11_1151) or (EKO11_4090 and EKO11_4576) | -
methionine oxidation 2 (spontaneous) | Hydrogen peroxide + L-Methionine -> H2O + L-methionine-R-sulfoxide | cytosol | - | none (spontaneous) | -
L-methionine-R-sulfoxide reductase | L-methionine-R-sulfoxide + Reduced thioredoxin -> H2O + L-Methionine + Oxidized thioredoxin | cytosol | 1.8.4.14 | (EKO11_1997 and EKO11_1151) or (EKO11_1997 and EKO11_4576) | -
homoserine O-succinyltransferase | L-Homoserine + Succinyl-CoA -> CoA + O-Succinyl-L-homoserine | cytosol | 2.3.1.46 | EKO11_4312 | -
O-succinylhomoserine lyase (L-cysteine) | L-Cysteine + O-Succinyl-L-homoserine -> L-Cystathionine + H+ + Succinate | cytosol | 2.5.1.48 | EKO11_4372 | -
cystathionine b-lyase | L-Cystathionine + H2O -> L-Homocysteine + Ammonium + Pyruvate | cytosol | 4.4.1.8 | EKO11_2154 or EKO11_0707 | -